One subsystem of MCF7model_modified (SysBioChalmers/EnzymeConstrained_humanModels), a genome-scale metabolic model of Homo sapiens: 8 reactions and 223 genes.

reaction | equation | compartment | EC | gene rule | PMID
HMR_3975 | H2O + PPi → 2 Pi | endoplasmic reticulum | 3.6.1.1 | LHPP or PPA2 or PRUNE1 or PPA1 | -
HMR_3977 | H2O + PPi → 2 Pi | cytosol | 3.6.1.1 | LHPP or PPA2 or PRUNE1 or PPA1 | -
HMR_6911 | FADH2 + ubiquinone ⇌ FAD + ubiquinol | mitochondria | 1.5.5.1 | ETFB or ETFA or SDHC or ETFDH | -
HMR_6912 | H2O + PPi → 2 Pi | mitochondria | 3.6.1.1 | LHPP or PPA2 or PRUNE1 or PPA1 | -
HMR_6916 | ADP [mitochondria] + 4 H+ [cytosol] + Pi [mitochondria] → ATP [mitochondria] + 4 H+ [mitochondria] + H2O [mitochondria] | several | 3.6.1.3, 3.6.1.5, 3.6.3.1, 3.6.3.10, 3.6.3.14, 3.6.3.8, 3.6.3.9, 3.6.4.3, 3.6.4.4, 3.6.4.6, 3.6.4.12, 3.6.4.13 | RECQL or DDX11 or ATP2C1 or SPAST or ATP6V0A1 or MTREX or ATP6V1H or ENTPD2 or ATP9A or ATP11B or ATP2B4 or ATP2C2 or DDX20 or DHX8 or ATP11A or ATP1B3 or ATP2B1 or ATP6AP1 or MCM2 or NSF or ATP2A3 or MCM6 or DDX1 or DDX43 or ATP8B1 or ATRX or DDX18 or DDX24 or ATP5F1D or DDX17 or MCM5 or ATP6V1D or CHD8 or KIF3B or DHX35 or ATP11C or KATNAL1 or MCM4 or ERCC2 or ATP1A3 or DDX49 or ATP6V0A4 or DDX50 or RECQL5 or DDX5 or DHX15 or DDX6 or TCIRG1 or ATP5F1B or DDX55 or CHD4 or MCM9 or MCM3 or ATP6V0E1 or ATP6V1A or IFIH1 or ATP6V1B1 or CHD5 or ATP5PB or ATP6V0B or DDX54 or DDX39A or ATPAF1 or ATP5F1E or CHD6 or DDX27 or DMAC2L or DDX31 or MCM8 or HELB or ATP6V1F or INO80 or ATP6V1E1 or DHX30 or ATP8A2 or FBH1 or ATP5MC2 or DHX9 or DDX56 or BRIP1 or ATP6V1G1 or ENTPD1 or DNA2 or SMARCAL1 or PIF1 or DHX38 or ENSG00000141141 or EIF4A3 or ATP1B1 or ATP8B2 or SNRNP200 or DDX46 or ATP6V1B2 or DHX37 or ATP5F1A or CHD1 or ATP5MC3 or ATP5PF or ATP6V1C1 or ATAD2 or EIF4A2 or ATP5MC1 or ATP6V0D1 or RECQL4 or SMARCAD1 or ERCC3 or DHX57 or ATP1A1 or RAD54L2 or WRN or ATP5F1C or DDX21 or ATP9B or MCM7 or NAV2 or KATNAL2 or ATP5MG or ATP5PD or ATP5ME or CHD3 or ATP6V0E2 or CANT1 or CHD7 or ATPAF2 or CHD2 or DDX23 or ATP2A2 or DHX36 or CHD9 or DDX10 or RUVBL2 or DDX41 or DDX51 or ATP6V0A2 or KATNA1 or DYNC2H1 or GTF2F2 or ENTPD8 or ATP2A1 or BLM or DDX42 or DDX39B or DHX16 or DDX3X or ATP5MF or ATP5PO or ATP6V1E2 or RTEL1 | -
HMR_6921 | 5 H+ [mitochondria] + NADH [mitochondria] + ubiquinone [mitochondria] → 4 H+ [cytosol] + NAD+ [mitochondria] + ubiquinol [mitochondria] | several | 1.6.5.3 | NDUFAB1 or NDUFS1 or NDUFB4 or NDUFB2 or NDUFB7 or EARS2 or NDUFC1 or NDUFS8 or IK or NDUFS7 or NDUFB3 or NDUFA8 or NDUFA1 or NDUFA5 or NDUFA10 or NDUFB5 or NDUFA9 or NDUFB10 or NDUFS6 or NDUFB11 or NDUFB9 or NDUFS2 or NDUFV3 or NDUFS4 or NDUFB6 or NDUFB8 or NDUFV1 or NDUFS5 or NDUFA3 or NDUFV2 or NDUFB1 or NDUFA12 or NDUFA6 or COXFA4L2 or COXFA4 or MT-ND6 or MT-ND2 or MT-ND5 or MT-ND3 or MT-ND1 or NDUFS3 | -
HMR_6914 | 4 ferrocytochrome C [mitochondria] + 8 H+ [mitochondria] + O2 [mitochondria] → 4 ferricytochrome C [mitochondria] + 4 H+ [cytosol] + 2 H2O [mitochondria] | several | 1.9.3.1 | COX15 or COX6A1 or COX7A2 or COX7A2L or COX6B1 or COX7C or COX4I1 or COX7B or COX5B or COX17 or COX6C or COX8A or COX5A or MT-CO2 or MT-CO1 or ENSG00000235957 | -
HMR_6918 | 2 ferricytochrome C [mitochondria] + 2 H+ [mitochondria] + ubiquinol [mitochondria] → 2 ferrocytochrome C [mitochondria] + 4 H+ [cytosol] + ubiquinone [mitochondria] | several | 1.10.2.2 | UQCRC1 or UQCR11 or UQCRC2 or UQCRB or UQCRQ or UQCRFS1 or UQCRH or CYC1 or UQCR10 or MT-CYB | -

Genes: LHPP, PPA2, PRUNE1, PPA1, ETFB, ETFA, SDHC, ETFDH, COX15, COX6A1, COX7A2, COX7A2L, COX6B1, COX7C, COX4I1, COX7B, COX5B, COX17, COX6C, COX8A, COX5A, MT-CO2, MT-CO1, ENSG00000235957, RECQL, DDX11, ATP2C1, SPAST, ATP6V0A1, MTREX, ATP6V1H, ENTPD2, ATP9A, ATP11B, ATP2B4, ATP2C2, DDX20, DHX8, ATP11A, ATP1B3, ATP2B1, ATP6AP1, MCM2, NSF, ATP2A3, MCM6, DDX1, DDX43, ATP8B1, ATRX, DDX18, DDX24, ATP5F1D, DDX17, MCM5, ATP6V1D, CHD8, KIF3B, DHX35, ATP11C, KATNAL1, MCM4, ERCC2, ATP1A3, DDX49, ATP6V0A4, DDX50, RECQL5, DDX5, DHX15, DDX6, TCIRG1, ATP5F1B, DDX55, CHD4, MCM9, MCM3, ATP6V0E1, ATP6V1A, IFIH1, ATP6V1B1, CHD5, ATP5PB, ATP6V0B, DDX54, DDX39A, ATPAF1, ATP5F1E, CHD6, DDX27, DMAC2L, DDX31, MCM8, HELB, ATP6V1F, INO80, ATP6V1E1, DHX30, ATP8A2, FBH1, ATP5MC2, DHX9, DDX56, BRIP1, ATP6V1G1, ENTPD1, DNA2, SMARCAL1, PIF1, DHX38, ENSG00000141141, EIF4A3, ATP1B1, ATP8B2, SNRNP200, DDX46, ATP6V1B2, DHX37, ATP5F1A, CHD1, ATP5MC3, ATP5PF, ATP6V1C1, ATAD2, EIF4A2, ATP5MC1, ATP6V0D1, RECQL4, SMARCAD1, ERCC3, DHX57, ATP1A1, RAD54L2, WRN, ATP5F1C, DDX21, ATP9B, MCM7, NAV2, KATNAL2, ATP5MG, ATP5PD, ATP5ME, CHD3, ATP6V0E2, CANT1, CHD7, ATPAF2, CHD2, DDX23, ATP2A2, DHX36, CHD9, DDX10, RUVBL2, DDX41, DDX51, ATP6V0A2, KATNA1, DYNC2H1, GTF2F2, ENTPD8, ATP2A1, BLM, DDX42, DDX39B, DHX16, DDX3X, ATP5MF, ATP5PO, ATP6V1E2, RTEL1, UQCRC1, UQCR11, UQCRC2, UQCRB, UQCRQ, UQCRFS1, UQCRH, CYC1, UQCR10, MT-CYB, NDUFAB1, NDUFS1, NDUFB4, NDUFB2, NDUFB7, EARS2, NDUFC1, NDUFS8, IK, NDUFS7, NDUFB3, NDUFA8, NDUFA1, NDUFA5, NDUFA10, NDUFB5, NDUFA9, NDUFB10, NDUFS6, NDUFB11, NDUFB9, NDUFS2, NDUFV3, NDUFS4, NDUFB6, NDUFB8, NDUFV1, NDUFS5, NDUFA3, NDUFV2, NDUFB1, NDUFA12, NDUFA6, COXFA4L2, COXFA4, MT-ND6, MT-ND2, MT-ND5, MT-ND3, MT-ND1, NDUFS3

Subsystem: Oxidative phosphorylation